Path2Models BMID000000140209: Methane metabolism
Organism: Frankia sp. (strain EuI1c)
37 reactions and 88 genes.
The model assigns no subsystems; reactions are grouped by the KEGG pathway of their KEGG reaction, so a group may be only a fragment of its pathway. Arrows are two-way because the pipeline did not curate directions.

1. D-fructose-1,6-bisphosphate D-glyceraldehyde-3-phosphate-lyase (glycerone-phosphate-forming), EC 4.1.2.13
   D-fructofuranose 1,6-bisphosphate(4-) <-> D-glyceraldehyde 3-phosphate + glycerone phosphate  (intracellular)
   Genes: FraEuI1c_0204 or FraEuI1c_5586 or MetaCyc_GHN6_207_MONOMER
   KEGG R01068, R01070

2. ATP:glycerone phosphotransferase, EC 2.7.1.29
   H(+) + ADP + glycerone phosphate <-> ATP + glycerone  (intracellular)
   Genes: FraEuI1c_1223 or FraEuI1c_1224 or MetaCyc_GHN6_1243_MONOMER or MetaCyc_GHN6_1242_MONOMER
   KEGG R01011

3. ATP:D-fructose-6-phosphate 1-phosphotransferase, EC 2.7.1.11
   H(+) + D-fructofuranose 1,6-bisphosphate(4-) + ADP <-> ATP + beta-D-fructofuranose 6-phosphate(2-)  (intracellular)
   Genes: FraEuI1c_1820 or FraEuI1c_4705 or FraEuI1c_0696 or MetaCyc_GHN6_1844_MONOMER or MetaCyc_GHN6_4738_MONOMER
   KEGG R00756, R04779

4. D-Fructose-1,6-bisphosphate 1-phosphohydrolase, EC 3.1.3.11
   H2O + D-fructofuranose 1,6-bisphosphate(4-) <-> beta-D-fructofuranose 6-phosphate(2-) + phosphate  (intracellular)
   Genes: FraEuI1c_0696 or FraEuI1c_1820 or FraEuI1c_4705 or MetaCyc_GHN6_707_MONOMER
   KEGG R00762, R04780

5. 3-Phosphoserine:2-oxoglutarate aminotransferase, EC 2.6.1.52
   2-oxoglutarate + O-phospho-L-serine <-> 3-phospho-hydroxypyruvate + L-glutamate  (intracellular)
   Genes: FraEuI1c_7096 or MetaCyc_GHN6_7152_MONOMER
   KEGG R04173

6. 3-Phospho-D-glycerate:NAD+ 2-oxidoreductase, EC 1.1.1.95
   H(+) + NADH(2-) + 3-phospho-hydroxypyruvate <-> 3-phospho-D-glycerate + NAD(+)  (intracellular)
   Genes: FraEuI1c_1016 or FraEuI1c_3545 or FraEuI1c_5629 or MetaCyc_GHN6_1033_MONOMER
   KEGG R01513

7. 2-Phospho-D-glycerate 2,3-phosphomutase, EC 5.4.2.1, 5.4.2.4
   3-phospho-D-glycerate <-> 2-phospho-D-glycerate  (intracellular)
   Genes: FraEuI1c_1199 or FraEuI1c_1335 or FraEuI1c_1985 or FraEuI1c_6326 or MetaCyc_GHN6_1218_MONOMER or MetaCyc_GHN6_1355_MONOMER or MetaCyc_GHN6_2011_MONOMER or MetaCyc_GHN6_3557_MONOMER or MetaCyc_GHN6_3798_MONOMER or MetaCyc_GHN6_6347_MONOMER or MetaCyc_GHN6_6777_MONOMER
   KEGG R01518

8. 2-phospho-D-glycerate hydro-lyase (phosphoenolpyruvate-forming), EC 4.2.1.11
   H2O + phosphoenolpyruvate <-> 2-phospho-D-glycerate  (intracellular)
   Genes: FraEuI1c_0652 or MetaCyc_GHN6_662_MONOMER
   KEGG R00658

9. ATP:(R)-glycerate 2-phosphotransferase, EC 2.7.1.165, 2.7.1.31
   H(+) + 2-phospho-D-glycerate + ADP <-> D-glycerate + ATP  (intracellular)
   Genes: MetaCyc_GHN6_1638_MONOMER
   KEGG R08572

10. (S)-malate:NAD+ oxidoreductase, EC 1.1.1.299, 1.1.1.37, 1.1.1.38
   H(+) + NADH(2-) + oxaloacetate <-> NAD(+) + (S)-malate  (intracellular)
   Genes: FraEuI1c_4622
   KEGG R00342

11. (S)-Malate:CoA ligase (ADP-forming), EC 6.2.1.9
   CoA + ATP + (S)-malate <-> (S)-malyl-CoA + ADP + phosphate  (intracellular)
   Genes: MetaCyc_GHN6_6202_MONOMER
   KEGG R01256

12. (3S)-3-carboxy-3-hydroxypropanoyl-CoA glyoxylate-lyase (acetyl-CoA-forming), EC 4.1.3.24
   acetyl-CoA(4-) + glyoxylate <-> (S)-malyl-CoA  (intracellular)
   KEGG R00473

13. Formate:NAD+ oxidoreductase, EC 1.2.1.2
   formate + NAD(+) <-> NADH(2-) + CO(2)  (intracellular)
   Genes: FraEuI1c_6821 or MetaCyc_GHN6_6870_MONOMER
   KEGG R00519

14. phosphate:oxaloacetate carboxy-lyase (adding phosphate;phosphoenolpyruvate-forming), EC 4.1.1.31
   H(+) + oxaloacetate + phosphate <-> CO(2) + H2O + phosphoenolpyruvate  (intracellular)
   Genes: FraEuI1c_1878 or FraEuI1c_0673
   KEGG R00345

15. pyruvate:ferredoxin 2-oxidoreductase (CoA-acetylating), EC 1.2.7.-, 1.2.7.1
   H(+) + CO(2) + reduced ferredoxin + acetyl-CoA(4-) <-> CoA + oxidized ferredoxin + pyruvate  (intracellular)
   Genes: FraEuI1c_1229 or FraEuI1c_1769 or FraEuI1c_1846 or FraEuI1c_2721 or FraEuI1c_2722 or FraEuI1c_2723 or FraEuI1c_4813 or FraEuI1c_5478 or FraEuI1c_5479 or FraEuI1c_5703 or FraEuI1c_6124 or FraEuI1c_7123 or FraEuI1c_7124 or FraEuI1c_7125
   KEGG R01196

16. ATP:pyruvate,water phosphotransferase, EC 2.7.9.2
   H2O + pyruvate + ATP <-> 2 H(+) + AMP + phosphoenolpyruvate + phosphate  (intracellular)
   Genes: FraEuI1c_4833
   KEGG R00199

17. (2R)-O-phospho-3-sulfolactate sulfo-lyase, EC 4.4.1.19
   (2R)-2-O-phosphonato-3-sulfonatolactate(4-) <-> phosphoenolpyruvate + HSO(3)(-)  (intracellular)
   Genes: FraEuI1c_5954 or MetaCyc_GHN6_5995_MONOMER
   KEGG R07476

18. formate:NADP+ oxidoreductase, EC 1.2.1.2, 1.2.1.43
   formate + NADP(+) <-> CO(2) + NADPH  (intracellular)
   Genes: FraEuI1c_6821 or MetaCyc_GHN6_6870_MONOMER
   KEGG R00134

19. S-(hydroxymethyl)glutathione dehydrogenase, EC 1.-.-.-, 1.1.1.284
   H(+) + NADH(2-) + S-formylglutathionate(1-) <-> S-(hydroxymethyl)glutathione(1-) + NAD(+)  (intracellular)
   Genes: FraEuI1c_1930 or FraEuI1c_3326 or FraEuI1c_3514 or FraEuI1c_5104 or FraEuI1c_5462
   KEGG R06983

20. S-(hydroxymethyl)glutathione synthase, EC 4.4.1.22
   formaldehyde + glutathione <-> S-(hydroxymethyl)glutathione(1-)  (intracellular)
   KEGG R06982

21. methanol:NAD+ oxidoreductase, EC 1.1.1.244
   H(+) + NADH(2-) + formaldehyde <-> methanol + NAD(+)  (intracellular)
   Genes: FraEuI1c_2007 or FraEuI1c_2030 or FraEuI1c_6488
   KEGG R00605

22. Methanol:oxygen oxidereductase, EC 1.1.3.13
   hydrogen peroxide + formaldehyde <-> methanol + dioxygen  (intracellular)
   Genes: FraEuI1c_2007 or FraEuI1c_2030 or FraEuI1c_6488
   KEGG R00608

23. methanol:ferricytochrome-c oxidoreductase, EC 1.1.2.7
   2 H(+) + 2 ferrocytochrome c + formaldehyde <-> methanol + 2 ferricytochrome c  (intracellular)
   Genes: FraEuI1c_2007 or FraEuI1c_2030 or FraEuI1c_6488
   KEGG R01146

24. L-glutamate:coenzyme F420-0 ligase (GDP-forming), EC 6.3.2.31
   H(+) + F420-0(2-) + GTP + L-glutamate <-> H(+) + coenzyme F420-1(3-) + GDP(2-) + phosphate  (intracellular)
   Genes: FraEuI1c_6072
   KEGG R09399

25. L-glutamate:coenzyme F420-1 ligase (GDP-forming), EC 6.3.2.34
   H(+) + coenzyme F420-1(3-) + GTP + L-glutamate <-> H(+) + GDP(2-) + coenzyme gamma-F420-2(4-) + phosphate  (intracellular)
   Genes: FraEuI1c_6072
   KEGG R09400

26. ATP:acetate phosphotransferase, EC 2.7.2.1, 2.7.2.15
   acetyl phosphate(2-) + ADP <-> acetate + ATP  (intracellular)
   Genes: FraEuI1c_1119 or MetaCyc_GHN6_1138_MONOMER or MetaCyc_GHN6_6502_MONOMER
   KEGG R00315

27. Acetate:CoA ligase (AMP-forming), EC 6.2.1.1
   diphosphate(3-) + AMP + acetyl-CoA(4-) <-> CoA + acetate + ATP  (intracellular)
   Genes: FraEuI1c_0980 or FraEuI1c_3580 or FraEuI1c_4076 or FraEuI1c_4121 or MetaCyc_GHN6_994_MONOMER or MetaCyc_GHN6_3370_MONOMER
   KEGG R00235

28. (R)-2-phospho-3-sulfolactate phosphohydrolase, EC 3.1.3.71
   (2R)-2-O-phosphonato-3-sulfonatolactate(4-) + H2O <-> (R)-3-sulfolactate + phosphate  (intracellular)
   Genes: FraEuI1c_3697
   KEGG R05789

29. (2S)-lactyl-2-diphospho-5'-guanosine:7,8-didemethyl-8-hydroxy-5-deazariboflavin lactylphosphotransferase, EC 2.7.8.28
   H(+) + GMP(3-) + F420-0(2-) <-> 7,8-didemethyl-8-hydroxy-5-deazariboflavin + L-lactyl-2-diphospho-5'-guanosine  (intracellular)
   Genes: FraEuI1c_6071 or MetaCyc_GHN6_6113_MONOMER
   KEGG R09398

30. 4-hydroxyphenylpyruvate:5-amino-6-(D-ribitylamino)uracil 4-hydroxybenzyltransferase, EC 2.5.1.77
   3 H(+) + NH4(+) + 7,8-didemethyl-8-hydroxy-5-deazariboflavin + oxalate(2-) + 2 5'-deoxyadenosine + 2 L-methionine zwitterion <-> H(+) + 3-(4-hydroxyphenyl)pyruvate + 2 S-adenosyl-L-methionine + H2O + 5-amino-6-(D-ribitylamino)uracil  (intracellular)
   Genes: MetaCyc_GHN6_6110_MONOMER
   KEGG R09396

31. GTP:2-phospho-L-lactate guanylyltransferase, EC 2.7.7.68
   H(+) + (2S)-2-phospholactate + GTP <-> diphosphate(3-) + L-lactyl-2-diphospho-5'-guanosine  (intracellular)
   Genes: FraEuI1c_1043 or MetaCyc_GHN6_1062_MONOMER
   KEGG R09397

32. O-phospho-L-serine phosphohydrolase, EC 3.1.3.2, 3.1.3.26, 3.1.3.3, 3.1.3.8
   H2O + O-phospho-L-serine <-> L-serine + phosphate  (intracellular)
   KEGG R00582

33. 5,10-Methylenetetrahydrofolate:glycine hydroxymethyltransferase, EC 2.1.2.1
   (6R)-5,10-methylenetetrahydrofolate + H2O + glycine <-> L-serine + (6S)-5,6,7,8-tetrahydrofolate  (intracellular)
   Genes: FraEuI1c_5151 or FraEuI1c_1770 or MetaCyc_GHN6_5188_MONOMER
   KEGG R00945

34. 5,10-methylenetetrahydromethanopterin:glycine hydroxymethyltransferase, EC 2.1.2.-, 2.1.2.1
   H2O + glycine + 5,10-methylenetetrahydromethanopterin(3-) <-> L-serine + 5,6,7,8-tetrahydromethanopterin(3-)  (intracellular)
   Genes: FraEuI1c_5151
   KEGG R09099

35. carbon monoxide dehydrogenase/acetyl-CoA synthase (CODH/ACS), EC 1.2.7.4, 1.2.99.2, 2.1.1.245, 2.3.1.-, 2.3.1.169
   H(+) + acetyl-CoA(4-) + 5,6,7,8-tetrahydromethanopterin(3-) <-> CoA + 5-methyl-5,6,7,8-tetrahydromethanopterin + carbon monoxide(1+)  (intracellular)
   Genes: FraEuI1c_2745 or FraEuI1c_2746 or FraEuI1c_5530 or FraEuI1c_5531
   KEGG R09096

36. L-Serine:glyoxylate aminotransferase, EC 2.6.1.45
   L-serine + glyoxylate <-> glycine + 3-hydroxypyruvate  (intracellular)
   Genes: FraEuI1c_5151
   KEGG R00588

37. acetyl-CoA:phosphate acetyltransferase, EC 2.3.1.8
   CoA + acetyl phosphate(2-) <-> acetyl-CoA(4-) + phosphate  (intracellular)
   Genes: MetaCyc_GHN6_742_MONOMER
   KEGG R00230